mycolate biosynthesis in an organism or community that the file does not name
Subsystem of Oscillatoria-nigro-viridis (paromita98/RECONSTRUCTION-OF-GENOME-SCALE-METABOLIC-MODEL), a genome-scale metabolic model of an organism or community that the file does not name. It holds 59 reactions and 12 genes.

reaction | equation | compartment | EC | gene rule | PMID
rxn05324_c0: Dodecanoyl-[acyl-carrier protein]:malonyl-CoA C-acyltransferase(decarboxylating, oxoacyl- and enoyl-reducing) | H+ + NADH + (2E)-Dodecenoyl-[acp] → NAD + Dodecanoyl-ACP | cytosol | 1.3.1.9 | NC_019729_1_6474350_6475123 | -
rxn05345_c0: dodecanoyl-[acyl-carrier-protein]:malonyl-[acyl-carrier-protein] C-acyltransferase (decarboxylating) | H+ + Dodecanoyl-ACP + Malonyl-acyl-carrierprotein- → CO2 + 3-oxotetradecanoyl-acp + ACP | cytosol | 2.3.1.179, 2.3.1.41 | NC_019729_1_1586408_1585446 or NC_019729_1_2585657_2584425 | -
rxn05342_c0: (3R)-3-Hydroxytetradecanoyl-[acyl-carrier-protein]:NADP+ oxidoreductase | NADP + HMA ⇌ H+ + NADPH + 3-oxotetradecanoyl-acp | cytosol | 1.1.1.100 | NC_019729_1_5991092_5991823 | -
rxn05349_c0: acetyl-CoA:[acyl-carrier-protein] S-acetyltransferase | Acetyl-CoA + ACP ⇌ CoA + Acetyl-ACP | cytosol | 2.3.1.38 | NC_019729_1_249961_246833 or NC_019729_1_4233343_4229900 or NC_019729_1_6194850_6190492 or NC_019729_1_6200910_6197599 or NC_019729_1_6204274_6201131 or NC_019729_1_6212099_6208905 or NC_019729_1_6216762_6213586 or NC_019729_1_6223836_6220591 | -
rxn05347_c0: Acyl-[acyl-carrier-protein]:malonyl-[acyl-carrier-protein] C-acyltransferase (decarboxylating) | H+ + Malonyl-acyl-carrierprotein- + Acetyl-ACP → CO2 + Acetoacetyl-ACP + ACP | cytosol | 2.3.1.179, 2.3.1.41 | NC_019729_1_1586408_1585446 or NC_019729_1_2585657_2584425 | -
rxn05339_c0: (3R)-3-Hydroxybutanoyl-[acyl-carrier protein]:NADP+ oxidoreductase | NADP + (R)-3-Hydroxybutanoyl-[acyl-carrier protein] ⇌ H+ + NADPH + Acetoacetyl-ACP | cytosol | 1.1.1.100 | NC_019729_1_5991092_5991823 | -
rxn05465_c0: Malonyl-CoA:[acyl-carrier-protein] S-malonyltransferase | Malonyl-CoA + ACP → CoA + Malonyl-acyl-carrierprotein- | cytosol | 2.3.1.39 | - | -
rxn05343_c0: Octanoyl-[acyl-carrier protein]:malonyl-[acyl-carrier-protein] C-acyltransferase (decarboxylating) | H+ + Octanoyl-ACP + Malonyl-acyl-carrierprotein- → CO2 + 3-oxodecanoyl-acp + ACP | cytosol | 2.3.1.179, 2.3.1.41 | NC_019729_1_1586408_1585446 or NC_019729_1_2585657_2584425 | -
rxn05338_c0: (3R)-3-Hydroxydecanoyl-[acyl-carrier-protein]:NADP+ oxidoreductase | H+ + NADPH + 3-oxodecanoyl-acp → NADP + (R)-3-Hydroxydecanoyl-[acyl-carrier protein] | cytosol | 1.1.1.100 | NC_019729_1_5991092_5991823 | -
rxn05333_c0: (3R)-3-Hydroxybutanoyl-[acyl-carrier-protein] hydro-lyase | (R)-3-Hydroxydecanoyl-[acyl-carrier protein] ⇌ H2O + (2E)-Decenoyl-[acp] | cytosol | 2.3.1.86 | - | -
rxn05327_c0: Decanoyl-[acyl-carrier protein]:malonyl-CoA C-acyltransferase(decarboxylating, oxoacyl- and enoyl-reducing) | H+ + NADH + (2E)-Decenoyl-[acp] → NAD + Decanoyl-ACP | cytosol | 1.3.1.9 | NC_019729_1_6474350_6475123 | -
rxn05348_c0: Decanoyl-[acyl-carrier protein]:malonyl-[acyl-carrier-protein] C-acyltransferase (decarboxylating) | H+ + Decanoyl-ACP + Malonyl-acyl-carrierprotein- → CO2 + 3-oxododecanoyl-acp + ACP | cytosol | 2.3.1.179, 2.3.1.41 | NC_019729_1_1586408_1585446 or NC_019729_1_2585657_2584425 | -
rxn05340_c0: (3R)-3-Hydroxydodecanoyl-[acyl-carrier-protein]:NADP+ oxidoreductase | NADP + D-3-Hydroxydodecanoyl-[acp] ⇌ H+ + NADPH + 3-oxododecanoyl-acp | cytosol | 1.1.1.100 | NC_019729_1_5991092_5991823 | -
rxn05344_c0: Tetradecanoyl-[acyl-carrier protein]:malonyl-[acyl-carrier-protein] C-acyltransferase (decarboxylating) | H+ + Myristoyl-ACP + Malonyl-acyl-carrierprotein- → CO2 + 3-oxohexadecanoyl-acp + ACP | cytosol | 2.3.1.179, 2.3.1.41 | NC_019729_1_1586408_1585446 or NC_019729_1_2585657_2584425 | -
rxn05336_c0: (3R)-3-Hydroxypalmitoyl-[acyl-carrier-protein]:NADP+ oxidoreductase | NADP + R-3-hydroxypalmitoyl-acyl-carrierprotein- ⇌ H+ + NADPH + 3-oxohexadecanoyl-acp | cytosol | 1.1.1.100 | NC_019729_1_5991092_5991823 | -
rxn05346_c0: butyryl-[acyl-carrier protein]:malonyl-[acyl-carrier-protein] C-acyltransferase (decarboxylating) | H+ + Butyryl-ACP + Malonyl-acyl-carrierprotein- → CO2 + 3-Oxohexanoyl-[acp] + ACP | cytosol | 2.3.1.179, 2.3.1.41 | NC_019729_1_1586408_1585446 or NC_019729_1_2585657_2584425 | -
rxn05337_c0: (3R)-3-Hydroxyhexanoyl-[acyl-carrier-protein]:NADP+ oxidoreductase | NADP + D-3-Hydroxyhexanoyl-[acp] ⇌ H+ + NADPH + 3-Oxohexanoyl-[acp] | cytosol | 1.1.1.100 | NC_019729_1_5991092_5991823 | -
rxn05350_c0: hexanoyl-[acyl-carrier protein]:malonyl-[acyl-carrier-protein] C-acyltransferase (decarboxylating) | H+ + Hexanoyl-ACP + Malonyl-acyl-carrierprotein- → CO2 + 3-oxooctanoyl-acp + ACP | cytosol | 2.3.1.179, 2.3.1.41 | NC_019729_1_1586408_1585446 or NC_019729_1_2585657_2584425 | -
rxn05341_c0: (3R)-3-Hydroxyoctanoyl-[acyl-carrier-protein]:NADP+ oxidoreductase | NADP + (R)-3-Hydroxyoctanoyl-[acyl-carrier protein] ⇌ H+ + NADPH + 3-oxooctanoyl-acp | cytosol | 1.1.1.100 | NC_019729_1_5991092_5991823 | -
rxn07997_c0: 3-oxoacyl-[acyl-carrier-protein] synthase (n-C12:1) | H+ + Malonyl-acyl-carrierprotein- + cis-dec-3-enoyl-[acyl-carrier protein] → CO2 + ACP + 3-oxo-cis-dodec-5-enoyl-[acyl-carrier protein] | cytosol | 2.3.1.179, 2.3.1.41 | NC_019729_1_2585657_2584425 | -
rxn07987_c0: 3-oxoacyl-[acyl-carrier-protein] reductase (n-C12:1) | H+ + NADPH + 3-oxo-cis-dodec-5-enoyl-[acyl-carrier protein] ⇌ NADP + (R)-3-hydroxy-cis-dodec-5-enoyl-[acyl-carrier protein] | cytosol | 1.1.1.100 | NC_019729_1_5991092_5991823 | -
rxn07976_c0: 3-hydroxyacyl-[acyl-carrier-protein] dehydratase (n-C12:1) | (R)-3-hydroxy-cis-dodec-5-enoyl-[acyl-carrier protein] → H2O + trans-3-cis-5-dodecenoyl-[acyl-carrier protein] | cytosol | 4.2.1.59, 4.2.1.58, 4.2.1.60, 4.2.1.61 | - | -
rxn08386_c0: enoyl-[acyl-carrier-protein] reductase (NADH) (n-C12:1) | H+ + NADH + trans-3-cis-5-dodecenoyl-[acyl-carrier protein] ⇌ NAD + cis-dodec-5-enoyl-[acyl-carrier protein] | cytosol | 1.3.1.9 | NC_019729_1_6474350_6475123 | -
rxn07998_c0: 3-oxoacyl-[acyl-carrier-protein] synthase (n-C14:1) | H+ + Malonyl-acyl-carrierprotein- + cis-dodec-5-enoyl-[acyl-carrier protein] → CO2 + ACP + 3-oxo-cis-myristol-7-eoyl-[acyl-carrier protein] | cytosol | 2.3.1.179, 2.3.1.41 | NC_019729_1_2585657_2584425 | -
rxn07989_c0: 3-oxoacyl-[acyl-carrier-protein] reductase (n-C14:1) | H+ + NADPH + 3-oxo-cis-myristol-7-eoyl-[acyl-carrier protein] ⇌ NADP + (R)-3-hydroxy-cis-myristol-7-eoyl-[acyl-carrier protein] | cytosol | 1.1.1.100 | NC_019729_1_5991092_5991823 | -
rxn07977_c0: 3-hydroxyacyl-[acyl-carrier-protein] dehydratase (n-C14:1) | (R)-3-hydroxy-cis-myristol-7-eoyl-[acyl-carrier protein] → H2O + trans-3-cis-7-myristoleoyl-[acyl-carrier protein] | cytosol | 4.2.1.59, 4.2.1.58, 4.2.1.60, 4.2.1.61 | - | -
rxn08390_c0: enoyl-[acyl-carrier-protein] reductase (NADH) (n-C14:1) | H+ + NADH + trans-3-cis-7-myristoleoyl-[acyl-carrier protein] ⇌ NAD + Tetradecenoyl-ACP | cytosol | 1.3.1.9 | NC_019729_1_6474350_6475123 | -
rxn08000_c0: 3-oxoacyl-[acyl-carrier-protein] synthase (n-C16:1) | H+ + Malonyl-acyl-carrierprotein- + Tetradecenoyl-ACP → CO2 + ACP + 3-oxo-cis-palm-9-eoyl-[acyl-carrier protein] | cytosol | 2.3.1.179, 2.3.1.41 | NC_019729_1_2585657_2584425 | -
rxn07991_c0: 3-oxoacyl-[acyl-carrier-protein] reductase (n-C16:1) | H+ + NADPH + 3-oxo-cis-palm-9-eoyl-[acyl-carrier protein] ⇌ NADP + (R)-3-hydroxy-cis-palm-9-eoyl-[acyl-carrier protein] | cytosol | 1.1.1.100 | NC_019729_1_5991092_5991823 | -
rxn07978_c0: 3-hydroxyacyl-[acyl-carrier-protein] dehydratase (n-C16:1) | (R)-3-hydroxy-cis-palm-9-eoyl-[acyl-carrier protein] → H2O + trans-3-cis-9-palmitoleoyl-[acyl-carrier protein] | cytosol | 4.2.1.59, 4.2.1.58, 4.2.1.60, 4.2.1.61 | - | -
rxn08394_c0: enoyl-[acyl-carrier-protein] reductase (NADH) (n-C16:1) | H+ + NADH + trans-3-cis-9-palmitoleoyl-[acyl-carrier protein] ⇌ NAD + Hexadecenoyl-ACP | cytosol | 1.3.1.9 | NC_019729_1_6474350_6475123 | -
rxn08002_c0: 3-oxoacyl-[acyl-carrier-protein] synthase (n-C18:1) | H+ + Malonyl-acyl-carrierprotein- + Hexadecenoyl-ACP → CO2 + ACP + 3-oxo-cis-vacc-11-enoyl-[acyl-carrier protein] | cytosol | 2.3.1.179, 2.3.1.41 | NC_019729_1_2585657_2584425 | -
rxn07993_c0: 3-oxoacyl-[acyl-carrier-protein] reductase (n-C18:1) | H+ + NADPH + 3-oxo-cis-vacc-11-enoyl-[acyl-carrier protein] ⇌ NADP + (R)-3-hydroxy-cis-vacc-11-enoyl-[acyl-carrier protein] | cytosol | 1.1.1.100 | NC_019729_1_5991092_5991823 | -
rxn07980_c0: 3-hydroxyacyl-[acyl-carrier-protein] dehydratase (n-C18:1) | (R)-3-hydroxy-cis-vacc-11-enoyl-[acyl-carrier protein] → H2O + trans-3-cis-11-vacceoyl-[acyl-carrier protein] | cytosol | 4.2.1.59, 4.2.1.58, 4.2.1.60, 4.2.1.61 | - | -
rxn08398_c0: enoyl-[acyl-carrier-protein] reductase (NADH) (n-C18:1) | H+ + NADH + trans-3-cis-11-vacceoyl-[acyl-carrier protein] ⇌ NAD + Octadecenoyl-ACP | cytosol | 1.3.1.9 | NC_019729_1_6474350_6475123 | -
rxn08001_c0: 3-oxoacyl-[acyl-carrier-protein] synthase (n-C18:0) | H+ + Malonyl-acyl-carrierprotein- + Palmitoyl-ACP → CO2 + ACP + 3-Oxooctadecanoyl-[acyl-carrier protein] | cytosol | 2.3.1.179, 2.3.1.41 | NC_019729_1_2585657_2584425 | -
rxn07992_c0: 3-oxoacyl-[acyl-carrier-protein] reductase (n-C18:0) | H+ + NADPH + 3-Oxooctadecanoyl-[acyl-carrier protein] ⇌ NADP + R-3-Hydroxyoctadecanoyl-acyl-carrierprotein- | cytosol | 1.1.1.100 | NC_019729_1_5991092_5991823 | -
rxn07979_c0: 3-hydroxyacyl-[acyl-carrier-protein] dehydratase (n-C18:0) | R-3-Hydroxyoctadecanoyl-acyl-carrierprotein- → H2O + trans-octadec-2-enoyl-[acyl-carrier protein] | cytosol | 4.2.1.59, 4.2.1.58, 4.2.1.60, 4.2.1.61 | - | -
rxn13667_c0: b-ketoacyl synthetase (Iso-C14:0) | 12 H+ + 8 NADPH + 4 Malonyl-acyl-carrierprotein- + Iso-C6:0 ACP → 4 H2O + 4 CO2 + 8 NADP + 4 ACP + Iso-C14:0 ACP | cytosol | 2.3.1.179, 2.3.1.41 | NC_019729_1_2585657_2584425 | -
rxn13668_c0: b-ketoacyl synthetase (Iso-C15:0) | 12 H+ + 8 NADPH + 4 Malonyl-acyl-carrierprotein- + Iso-C7:0 ACP → 4 H2O + 4 CO2 + 8 NADP + 4 ACP + iso-C15:0 ACP | cytosol | 2.3.1.179, 2.3.1.41 | NC_019729_1_2585657_2584425 | -
rxn13669_c0: b-ketoacyl synthetase (C15:0) | 15 H+ + 10 NADPH + 5 Malonyl-acyl-carrierprotein- + Fatty Acid (n-C5:0 ACP) → 5 H2O + 5 CO2 + 10 NADP + 5 ACP + pentadecanoyl-ACP (n-C15:0ACP) | cytosol | 2.3.1.179, 2.3.1.41 | NC_019729_1_2585657_2584425 | -
rxn13671_c0: b-ketoacyl synthetase (Iso-C16:0) | 15 H+ + 10 NADPH + 5 Malonyl-acyl-carrierprotein- + Iso-C6:0 ACP → 5 H2O + 5 CO2 + 10 NADP + 5 ACP + Iso-C16:0 ACP | cytosol | 2.3.1.179, 2.3.1.41 | NC_019729_1_2585657_2584425 | -
rxn13673_c0: b-ketoacyl synthetase (C17:0) | 18 H+ + 12 NADPH + 6 Malonyl-acyl-carrierprotein- + Fatty Acid (n-C5:0 ACP) → 6 H2O + 6 CO2 + 12 NADP + 6 ACP + heptadecanoyl-ACP (n-C17:0ACP) | cytosol | 2.3.1.179, 2.3.1.41 | NC_019729_1_2585657_2584425 | -
rxn27984_c0: MALONYL-ACPDECARBOX-RXN | H+ + Malonyl-acyl-carrierprotein- → CO2 + Acetyl-ACP | cytosol | 2.3.1.179, 2.3.1.41 | NC_019729_1_2585657_2584425 | -
rxn05329_c0: (3R)-3-Hydroxybutanoyl-[acyl-carrier-protein] hydro-lyase | (R)-3-Hydroxybutanoyl-[acyl-carrier protein] → H2O + But-2-enoyl-[acyl-carrier protein] | cytosol | 4.2.1.59, 4.2.1.58, 4.2.1.60, 4.2.1.61 | - | -
rxn05322_c0: Butyryl-[acyl-carrier protein]:malonyl-CoA C-acyltransferase(decarboxylating, oxoacyl- and enoyl-reducing) | H+ + NADH + But-2-enoyl-[acyl-carrier protein] → NAD + Butyryl-ACP | cytosol | 1.3.1.9 | NC_019729_1_6474350_6475123 | -
rxn07981_c0: 3-hydroxyacyl-[acyl-carrier-protein] dehydratase (n-C4:0) | (R)-3-Hydroxyacyl-[acyl-carrier protein] ⇌ H2O + But-2-enoyl-[acyl-carrier protein] | cytosol | 4.2.1.59, 4.2.1.58, 4.2.1.60, 4.2.1.61 | - | -
rxn05330_c0: (3R)-3-Hydroxybutanoyl-[acyl-carrier-protein] hydro-lyase | D-3-Hydroxyhexanoyl-[acp] ⇌ H2O + (2E)-Hexenoyl-[acp] | cytosol | 2.3.1.86 | - | -
rxn05326_c0: Hexanoyl-[acyl-carrier protein]:malonyl-CoA C-acyltransferase(decarboxylating, oxoacyl- and enoyl-reducing) | H+ + NADH + (2E)-Hexenoyl-[acp] → NAD + Hexanoyl-ACP | cytosol | 1.3.1.9 | NC_019729_1_6474350_6475123 | -
rxn05332_c0: (3R)-3-Hydroxypalmitoyl-[acyl-carrier-protein] hydro-lyase | R-3-hydroxypalmitoyl-acyl-carrierprotein- ⇌ H2O + (2E)-Hexadecenoyl-[acp] | cytosol | 2.3.1.86 | - | -
rxn05328_c0: Hexadecanoyl-[acyl-carrier protein]:malonyl-CoA C-acyltransferase(decarboxylating, oxoacyl- and enoyl-reducing) | H+ + NADH + (2E)-Hexadecenoyl-[acp] → NAD + hexadecanoyl-acp | cytosol | 1.3.1.9 | NC_019729_1_6474350_6475123 | -
rxn08392_c0: trans hexadecenoyl-[acp] reductase | H+ + NADH + (2E)-Hexadecenoyl-[acp] → NAD + Palmitoyl-ACP | cytosol | 1.3.1.9 | NC_019729_1_6474350_6475123 | -
rxn05334_c0: (3R)-3-Hydroxybutanoyl-[acyl-carrier-protein] hydro-lyase | (R)-3-Hydroxyoctanoyl-[acyl-carrier protein] → H2O + (2E)-Octenoyl-[acp] | cytosol | 2.3.1.86 | - | -
rxn05325_c0: Octanoyl-[acyl-carrier protein]:malonyl-CoA C-acyltransferase(decarboxylating, oxoacyl- and enoyl-reducing) | H+ + NADH + (2E)-Octenoyl-[acp] → NAD + Octanoyl-ACP | cytosol | 1.3.1.9 | NC_019729_1_6474350_6475123 | -
rxn05335_c0: (3R)-3-Hydroxypalmitoyl-[acyl-carrier-protein] hydro-lyase | HMA ⇌ H2O + (2E)-Tetradecenoyl-[acp] | cytosol | 2.3.1.86 | - | -
rxn05323_c0: Tetradecanoyl-[acyl-carrier protein]:malonyl-CoA C-acyltransferase(decarboxylating, oxoacyl- and enoyl-reducing) | H+ + NADH + (2E)-Tetradecenoyl-[acp] → NAD + Myristoyl-ACP | cytosol | 1.3.1.9 | NC_019729_1_6474350_6475123 | -
rxn05994_c0: acyl-[acyl-carrier-protein]:NAD+ oxidoreductase | H+ + NADH + trans-2,3-Dehydroacyl-[acyl-carrier protein] → NAD + Acyl-[acyl-carrier protein] | cytosol | 1.3.1.9 | NC_019729_1_6474350_6475123 | -
rxn06698_c0: (3R)-3-Hydroxypalmitoyl-[acyl-carrier protein] hydro-lyase | R-3-hydroxypalmitoyl-acyl-carrierprotein- ⇌ H2O + 2-Hexadecenoyl-[acyl-carrier protein] | cytosol | 4.2.1.59, 4.2.1.58, 4.2.1.60, 4.2.1.61 | - | -
rxn07579_c0: rxn07579 | H+ + NADH + (2E)-Octadecenoyl-[acp] → NAD + Stearoyl-[acyl-carrier protein] | cytosol | 1.3.1.9 | NC_019729_1_6474350_6475123 | -